Ubiquinone and other terpenoid-quinone biosynthesis in Salmonella enterica subsp enterica serovar Enteritidis str 2010K 2599
Subsystem of AGORA2 Salmonella enterica subsp enterica serovar Enteritidis str 2010K 2599, a genome-scale metabolic model of Salmonella enterica subsp enterica serovar Enteritidis str 2010K 2599, version 2.01. It holds 24 reactions and 18 genes.

1. oxidoreductase, EC 1.14.13.-
   2-Octaprenyl-3-methyl-6-methoxy-1,4-benzoquinone + NADPH + O2 → H2O + NADP+ + 2-Octaprenyl-3-methyl-5-hydroxy-6-methoxy-1,4-benzoquinone  (cytosol)
   Genes: 1182758.3.1256_16.peg

2. 3-demethylubiquinone-9 3-o-methyltransferase, EC 2.1.1.64
   S-Adenosyl-L-methionine + 2-Octaprenyl-3-methyl-5-hydroxy-6-methoxy-1,4-benzoquinone ⇌ S-Adenosyl-L-homocysteine + Ubiquinone-8  (cytosol)
   Genes: 1182758.3.2423_11.peg or 1182758.3.2423_11.peg or 1182758.3.3547_11.peg or 1182758.3.3547_11.peg

3. S-adenosylmethione:2-demthylmenaquinone methyltransferase (menaquinone 8)
   2-Demethylmenaquinone 8 + S-Adenosyl-L-methionine ⇌ S-Adenosyl-L-homocysteine + H+ + Menaquinone 8  (cytosol)
   Genes: 1182758.3.4372.peg

4. S-adenosylmethione:2-demthylmenaquinole methyltransferase (menaquinone 8), EC 2.1.1.163
   2-Demethylmenaquinol 8 + S-Adenosyl-L-methionine → S-Adenosyl-L-homocysteine + H+ + Menaquinol 8  (cytosol)

5. Chorismate pyruvate lyase, EC 4.1.3.40
   chorismate → 4-hydroxybenzoate + Pyruvate  (cytosol)
   Genes: 1182758.3.2364_1.peg

6. Hydroxybenzoate octaprenyltransferase, EC 2.5.1.39
   4-hydroxybenzoate + all-trans-Octaprenyl diphosphate → 3-Octaprenyl-4-hydroxybenzoate + Diphosphate  (cytosol)
   Genes: 1182758.3.2363_4.peg

7. Octaprenyl-hydroxybenzoate decarboxylase, EC 4.1.1.-
   3-Octaprenyl-4-hydroxybenzoate + H+ → 2-Octaprenylphenol + CO2  (cytosol)
   Genes: 1182758.3.4364_6.peg

8. R04987, EC 1.14.13.-
   2-Octaprenylphenol + H+ + NADPH + O2 → 2-Octaprenyl-6-hydroxyphenol + H2O + NADP+  (cytosol)
   Genes: 1182758.3.1927.peg

9. 2-octaprenyl-6-hydroxyphenol methylase, EC 2.1.1.222, 2.1.1.64
   2-Octaprenyl-6-hydroxyphenol + S-Adenosyl-L-methionine → 2-Octaprenyl-6-methoxyphenol + S-Adenosyl-L-homocysteine + H+  (cytosol)
   Genes: 1182758.3.2423_11.peg or 1182758.3.2423_11.peg or 1182758.3.3547_11.peg or 1182758.3.3547_11.peg

10. 2-octaprenyl-6-methoxyphenol hydroxylase, EC 1.14.13.-
   2-Octaprenyl-6-methoxyphenol + O2 → 2-Octaprenyl-6-methoxy-1,4-benzoquinone + H2O  (cytosol)
   Genes: 1182758.3.1928.peg

11. 2-octaprenyl-6-methoxyphenol hydroxylase (anaerobic), EC 1.14.13.-
   2-Octaprenyl-6-methoxyphenol + 2 ATP + 3 H2O + NAD+ → 2-Octaprenyl-6-methoxy-1,4-benzoquinol + 2 ADP + 3 H+ + NADH + 2 phosphate  (cytosol)

12. 2-Octaprenyl-6-methoxy-benzoquinol methylase, EC 2.1.1.201
   2-Octaprenyl-6-methoxy-1,4-benzoquinol + S-Adenosyl-L-methionine → 2-Octaprenyl-3-methyl-6-methoxy- 1,4-benzoquinol + S-Adenosyl-L-homocysteine + H+  (cytosol)

13. 2-Octaprenyl-3-methyl-6-methoxy-1,4-benzoquinol hydroxylase (anaerobic), EC 1.14.13.-
   2-Octaprenyl-3-methyl-6-methoxy- 1,4-benzoquinol + 2 ATP + 3 H2O + NAD+ → 2-Octaprenyl-3-methyl-5-hydroxy-6-methoxy-1,4-benzoquinol + 2 ADP + 3 H+ + NADH + 2 phosphate  (cytosol)

14. 3-Dimethylubiquinonol 3-methyltransferase, EC 2.1.1.64
   2-Octaprenyl-3-methyl-5-hydroxy-6-methoxy-1,4-benzoquinol + S-Adenosyl-L-methionine → S-Adenosyl-L-homocysteine + H+ + Ubiquinol-8  (cytosol)

15. 2-Octaprenylphenol hydroxylase (anaerobic)
   2-Octaprenylphenol + 2 ATP + 3 H2O + NAD+ → 2-Octaprenyl-6-hydroxyphenol + 2 ADP + 3 H+ + NADH + 2 phosphate  (cytosol)

16. isochorismate synthase, EC 5.4.99.6
   chorismate ⇌ Isochorismate  (cytosol)
   Genes: 1182758.3.2458.peg

17. 2-succinyl-5-enolpyruvyl-6-hydroxy-3-cyclohexene-1-carboxylic-acid synthase, EC 2.2.1.9
   2-Oxoglutarate + H+ + Isochorismate → 2-Succinyl-5-enolpyruvyl-6-hydroxy-3-cyclohexene-1-carboxylate + CO2  (cytosol)
   Genes: 1182758.3.2457.peg

18. 2-succinyl-6-hydroxy-2,4-cyclohexadiene-1-carboxylate synthase, EC 4.2.99.20
   2-Succinyl-5-enolpyruvyl-6-hydroxy-3-cyclohexene-1-carboxylate → 2-Succinyl-6-hydroxy-2,4-cyclohexadiene-1-carboxylate + Pyruvate  (cytosol)
   Genes: 1182758.3.2456.peg

19. O-succinylbenzoate-CoA synthase, EC 4.2.1.-
   2-Succinyl-6-hydroxy-2,4-cyclohexadiene-1-carboxylate → H2O + o-Succinylbenzoate  (cytosol)
   Genes: 1182758.3.2454.peg

20. o-succinylbenzoate-CoA ligase, EC 6.2.1.26
   ATP + CoA + o-Succinylbenzoate → AMP + Diphosphate + O-Succinylbenzoyl-CoA  (cytosol)
   Genes: 1182758.3.2453.peg

21. 1,4-dihydroxy-2-naphthoyl-CoA synthase
   H+ + O-Succinylbenzoyl-CoA → 1,4-Dihydroxy-2-naphthoyl-CoA + H2O  (cytosol)
   Genes: YS1_RS0112190

22. 1,4-dihydroxy-2-naphthoyl-CoA hydrolase
   1,4-Dihydroxy-2-naphthoyl-CoA + H2O → CoA + 1,4-Dihydroxy-2-naphthoate + H+  (cytosol)
   Genes: 1182758.3.868.peg

23. 1,4-dihydroxy-2-naphthoate octaprenyltransferase
   1,4-Dihydroxy-2-naphthoate + all-trans-Octaprenyl diphosphate → 2-Demethylmenaquinone 8 + CO2 + H+ + Diphosphate  (cytosol)
   Genes: 1182758.3.3769.peg

24. naphthoate synthase, EC 4.1.3.36
   O-Succinylbenzoyl-CoA → CoA + 1,4-Dihydroxy-2-naphthoate  (cytosol)
   Genes: 1182758.3.2455.peg